1681.0 (lanl/friendlyNets): 6-hydroxymethyl-dihydropterin diphosphate biosynthesis II (Methanocaldococcus)
Organism: Bifidobacterium bifidum
3 reactions.
The model file names no subsystems; reactions are grouped by the subsystem or pathway that their identifiers have in BiGG, VMH, KEGG or MetaCyc, so a group may be only a fragment of its pathway.

1. GTP cyclohydrolase IV (rxn20834_c0), EC 3.5.4.39
   H2O + GTP => PPi + Formate + 2 H+ + (4R)-4-[(S)-(2-amino-4-oxo-3,4,7,8-tetrahydropteridin-6-yl)(hydroxy)methyl]-1,3,2-dioxaphospholan-2-olate 2-oxide  (cytosol)

2. 7,8-dihydroneopterin 2',3'-cyclic phosphate 2'-phosphodiesterase (rxn22816_c0)
   (4R)-4-[(S)-(2-amino-4-oxo-3,4,7,8-tetrahydropteridin-6-yl)(hydroxy)methyl]-1,3,2-dioxaphospholan-2-olate 2-oxide + H2O => (1S,2R)-1-(2-amino-4-oxo-3,4,7,8-tetrahydropteridin-6-yl)-1,3-dihydroxypropan-2-yl phosphate + H+  (cytosol)

3. RXN-12358 (rxn22817_c0), EC 3.6.1.-
   H2O + (1S,2R)-1-(2-amino-4-oxo-3,4,7,8-tetrahydropteridin-6-yl)-1,3-dihydroxypropan-2-yl phosphate => Phosphate + Dihydroneopterin  (cytosol)